Polyketide sugar unit biosynthesis in Bacillus atrophaeus (strain 1942)
Subsystem of Path2Models BMID000000140542, a genome-scale metabolic model of Bacillus atrophaeus (strain 1942). It holds 4 reactions and 8 genes.
The model assigns no subsystems; reactions are grouped by the KEGG pathway of their KEGG reaction, so a group may be only a fragment of its pathway. Arrows are two-way because the pipeline did not curate directions.

reaction | equation | compartment | EC | gene rule | PMID
dTDP-6-deoxy-L-talose:NADP+ 4-oxidoreductase | H(+) + dTDP-4-dehydro-6-deoxy-L-mannose(2-) + NADPH <=> NADP(+) + dTDP-6-deoxy-beta-L-mannose | intracellular | 1.1.1.133, 1.1.1.134 | BATR1942_16825 or MetaCyc_GHTA_3382_MONOMER | -
dTDP-4-dehydro-6-deoxy-D-glucose 3,5-epimerase | dTDP-4-dehydro-6-deoxy-L-mannose(2-) <=> dTDP-4-dehydro-6-deoxy-alpha-D-glucose | intracellular | 5.1.3.13 | BATR1942_16820 or MetaCyc_GHTA_3381_MONOMER | -
dTDPglucose 4,6-hydro-lyase | H2O + dTDP-4-dehydro-6-deoxy-alpha-D-glucose <=> dTDP-alpha-D-glucose | intracellular | 4.2.1.46 | BATR1942_16830 or MetaCyc_GHTA_3383_MONOMER | -
dTTP:alpha-D-glucose-1-phosphate thymidylyltransferase | H(+) + diphosphate(3-) + dTDP-alpha-D-glucose <=> H(+) + dTTP(3-) + alpha-D-glucose 1-phosphate(2-) | intracellular | 2.7.7.24, 2.7.7.33 | BATR1942_16835 or MetaCyc_GHTA_3384_MONOMER | -